Lactobacillus plantarum strain CIF17A4 (Tjmoutinho/Lactobacillus): Taurine and hypotaurine metabolism
Organism: Lactiplantibacillus plantarum
3 reactions and 5 genes.
The model file names no subsystems; reactions are grouped by the subsystem or pathway that their identifiers have in BiGG, VMH, KEGG or MetaCyc, so a group may be only a fragment of its pathway.

1. ATP:acetate phosphotransferase (rxn00225_c), EC 2.7.2.1, 2.7.2.15
   ATP + Acetate ⇌ ADP + Acetylphosphate  (cytosol)
   Genes: 1590_._342_._peg_._1412 or 1590_._342_._peg_._1489 or 1590_._342_._peg_._2910

2. acetyl-CoA:phosphate acetyltransferase (rxn00173_c), EC 2.3.1.8
   Phosphate + Acetyl-CoA ⇌ CoA + Acetylphosphate  (cytosol)
   Genes: 1590_._342_._peg_._1325

3. L-arginine:taurine amidinotransferase (rxn14301_c), EC 2.1.4.1
   L-Arginine + Taurine ⇌ Ornithine + Taurocyamine  (cytosol)
   Genes: 1590_._342_._peg_._418